Model Exported from COBRA Toolbox (hongzhonglu/yeast_GEM_multi_omics_analysis): Arachidonic acid metabolism
Organism: Saccharomyces cerevisiae S288C
6 reactions and 1 gene.

- H2O + leukotriene A4 <-> (5S,6S)-di-HETE in the cytoplasm. leukotriene A4 hydrolase, encoded by LAP2.
- H2O + leukotriene A4 <-> (5S,6S)-di-HETE in the cytoplasm. leukotriene A4 hydrolase, encoded by LAP2.
- H2O + leukotriene A4 <-> Delta(6)-trans,Delta(8)-cis-leukotriene B4 in the cytoplasm. leukotriene A4 hydrolase, encoded by LAP2.
- H2O + leukotriene A4 <-> Delta(6)-trans,Delta(8)-cis-leukotriene B4 in the cytoplasm. leukotriene A4 hydrolase, encoded by LAP2.
- H2O + leukotriene A4 <-> leukotriene B4 in the cytoplasm. leukotriene A4 hydrolase, encoded by LAP2.
- H2O + leukotriene A4 <-> leukotriene B4 in the cytoplasm. leukotriene A4 hydrolase, encoded by LAP2.